Starch and sucrose metabolism in an organism or community that the file does not name
Subsystem of ModelinRefCondition_4ppcys (SystemsBioinformatics/cbmpy), a genome-scale metabolic model of an organism or community that the file does not name. It holds 3 reactions.
The model file names no subsystems; reactions are grouped by the subsystem or pathway that their identifiers have in BiGG, VMH, KEGG or MetaCyc, so a group may be only a fragment of its pathway.

1. glucosylglycerol-phosphate synthase (GGPS), EC 2.4.1.213
   Glycerol 3-phosphate + ADPglucose => ADP + H+ + 2-(beta-D-Glucosyl)-sn-glycerol 3-phosphate  (cytosol)

2. glucosylglycerol 3-phosphatase (GGPP), EC 3.1.3.69
   H2O + 2-(beta-D-Glucosyl)-sn-glycerol 3-phosphate => Phosphate + 2-(beta-D-Glucosyl)-sn-glycerol  (cytosol)

3. alpha-glucosidase (MALT), EC 3.2.1.20
   H2O + Maltose => 2 D-Glucose  (cytosol)